Nicotinate and nicotinamide metabolism in Eshraghiella crossota
Subsystem of 45851.0 (lanl/friendlyNets), a genome-scale metabolic model of Eshraghiella crossota. It holds 10 reactions and 7 genes.
The model file names no subsystems; reactions are grouped by the subsystem or pathway that their identifiers have in BiGG, VMH, KEGG or MetaCyc, so a group may be only a fragment of its pathway.

- Nicotinamide ribonucleotide + H2O <-> Nicotinate ribonucleotide + NH3 in the cytosol. Nicotinamide-D-ribonucleotide amidohydrolase (EC 3.5.1.42), encoded by NQ527_RS07525.
- ATP + Nicotinate ribonucleotide <-> Deamido-NAD + PPi in the cytosol. ATP:nicotinamide-nucleotide adenylyltransferase (EC 2.7.7.1, 2.7.7.18), encoded by nadD.
- ATP + NH3 + Deamido-NAD -> NAD + PPi + AMP + 2 H+ in the cytosol. deamido-NAD+:ammonia ligase (AMP-forming) (EC 6.3.1.5, 6.3.5.1), encoded by NQ527_RS05035.
- PPi + Nicotinate ribonucleotide <-> PRPP + Niacin in the cytosol. Nicotinate D-ribonucleotide:diphosphate phosphoribosyltransferase (EC 2.4.2.11), encoded by pncB.
- H2O + ATP + PRPP + Niacin -> ADP + Phosphate + PPi + H+ + Nicotinate ribonucleotide in the cytosol. nicotinic acid mononucleotide pyrophosphorylase (EC 2.4.2.11, 6.3.4.21), encoded by pncB.
- Nicotinate D-ribonucleoside + Phosphate <-> H+ + Niacin + Ribose 1-phosphate in the cytosol. Nicotinate D-ribonucleoside:orthophosphate ribosyltransferase (EC 2.4.2.1), encoded by NQ527_RS08465.
- N-Ribosylnicotinamide + Phosphate <-> H+ + Nicotinamide + Ribose 1-phosphate in the cytosol. N-Ribosylnicotinamide:orthophosphate ribosyltransferase (EC 2.4.2.1), encoded by NQ527_RS08465.
- Nicotinamide + H2O -> Niacin + NH3 in the cytosol. Nicotinamide amidohydrolase (EC 3.5.1.19, 3.5.1.4), encoded by NQ527_RS06865.
- ATP + Nicotinamide ribonucleotide -> NAD + PPi in the cytosol. ATP:nicotinamide-nucleotide adenylyltransferase (EC 2.7.7.1, 2.7.7.18), encoded by nadD.
- ATP + NAD -> NADP + ADP + H+ in the cytosol. ATP:NAD+ 2'-phosphotransferase (EC 2.7.1.23), encoded by NQ527_RS06470.

Genes: NQ527_RS07525, NQ527_RS06865, nadD, NQ527_RS08465, pncB, NQ527_RS06470, NQ527_RS05035